Organism: Homo sapiens
Category: Metabolite Pathway / Metabolic

## Reactions
1. NADH + Dihydroxyacetone phosphate + Hydrogen Ion => NAD + Glycerol 3-phosphate; enzyme: Glycerol-3-phosphate dehydrogenase [NAD(+)], cytoplasmic (GPD1)
2. Anteisopentacosanoyl-CoA + Glycerol 3-phosphate => Coenzyme A + LPA(a-25:0/0:0); enzyme: Glycerol-3-phosphate acyltransferase 1, mitochondrial (GPAM)
3. LPA(a-25:0/0:0) + Anteisotridecanoyl-CoA => Coenzyme A + PA(a-25:0/a-13:0); enzyme: 1-acyl-sn-glycerol-3-phosphate acyltransferase alpha (AGPAT1)
4. PA(a-25:0/a-13:0) + Water => DG(a-25:0/a-13:0/0:0) + Phosphate; enzyme: Phosphatidate phosphatase LPIN1 (LPIN1)
5. Isopentadecanoyl-CoA + DG(a-25:0/a-13:0/0:0) => Coenzyme A + TG(a-25:0/a-13:0/i-15:0); enzyme: Diacylglycerol O-acyltransferase 1 (DGAT1)

## Linked pathways
Glycolysis via Dihydroxyacetone phosphate

## Proteins
Glycerol-3-phosphate acyltransferase 1, mitochondrial (GPAM, Q9HCL2); Glycerol-3-phosphate dehydrogenase [NAD(+)], cytoplasmic (GPD1, P21695); 1-acyl-sn-glycerol-3-phosphate acyltransferase alpha (AGPAT1, Q99943); Diacylglycerol O-acyltransferase 1 (DGAT1, O75907); Phosphatidate phosphatase LPIN1 (LPIN1, Q14693)

## Metabolites
Anteisopentacosanoyl-CoA; Anteisotridecanoyl-CoA; Coenzyme A; DG(a-25:0/a-13:0/0:0); Dihydroxyacetone phosphate; Glycerol 3-phosphate; Hydrogen Ion; Isopentadecanoyl-CoA; LPA(a-25:0/0:0); NAD; NADH; PA(a-25:0/a-13:0); Phosphate; TG(a-25:0/a-13:0/i-15:0); Water

## Summary
A triglyceride (TG, triacylglycerol, TAG, or triacylglyceride) is an ester derived from glycerol and three fatty acids. Triglycerides are the main constituents of body fat in humans and other animals, as well as vegetable fat. They are also present in the blood to enable the bidirectional transference of adipose fat and blood glucose from the liver, and are a major component of human skin oils. (Wikipedia) De novo biosynthesis of triglycerides is also known as the phosphatidic acid pathway, and it is mainly associated with the liver and adipose tissue. All membrane-localized enzymes are coloured dark green in the image. First, dihydroxyacetone phosphate (or glycerone phosphate) from glycolysis is used by the cytosolic enzyme glycerol-3-phosphate dehydrogenase [NAD(+)] to synthesize sn-glycerol 3-phosphate. Second, the mitochondrial outer membrane enzyme glycerol-3-phosphate acyltransferase esterifies an acyl-group to the sn-1 position of sn-glycerol 3-phosphate to form 1-acyl-sn-glycerol 3-phosphate (lysophosphatidic acid or LPA). The next three steps are localized to the endoplasmic reticulum membrane. The enzyme 1-acyl-sn-glycerol-3-phosphate acyltransferase converts LPA into phosphatidic acid (1,2-diacyl-sn-glycerol 3-phosphate) by esterifying an acyl-group to the sn-2 position of the glycerol backbone. Next, magnesium-dependent phosphatidate phosphatase catalyzes the conversion of phosphatidic acid into diacylglycerol. Last, the enzyme diacylglycerol O-acyltransferase synthesizes triacylglycerol from diacylglycerol and a fatty acyl-CoA.

## References
PMID 18238778, PMID 21873652, PMID 16214399, PMID 8944226, PMID 24549054, PMID 7772607, PMID 14702039, PMID 17974005

Pathway: De Novo Triacylglycerol Biosynthesis TG(a-25:0/a-13:0/i-15:0) (SMP0039132, PW040036)